One subsystem of Bordetella_pertussis_Tohama_I_SEED_model (yw595/SEED), a genome-scale metabolic model of Bordetella pertussis Tohama I: 3 reactions and 5 genes.

reaction | equation | compartment | EC | gene rule | PMID
L-Valine:pyruvate aminotransferase | Pyruvate + L-Valine ⇌ L-Alanine + 3-Methyl-2-oxobutanoate | cytosol | 2.6.1.66 | peg.3261 | -
L-Alanine racemase | L-Alanine ⇌ D-Alanine | cytosol | 5.1.1.1 | (peg.1072) or (peg.1946) | -
L-Valine:2-oxoglutarate aminotransferase | 2-Oxoglutarate + L-Valine ⇌ L-Glutamate + 3-Methyl-2-oxobutanoate | cytosol | 2.6.1.6 | (peg.2996) or (peg.3154) | -

Genes: peg.3261, peg.1072, peg.1946, peg.2996, peg.3154

Subsystem: Alanine biosynthesis